Metabolic pathways - Buttiauxella ferragutiae (part 5 of 10)
KEGG pathway bft01100
Organism: Buttiauxella ferragutiae (Prokaryotes > Bacteria > Enterobacteria > Buttiauxella)
Derived from the reference map by orthology, which does not show that the pathway is active here.

[Leucine biosynthesis, 2-oxoisovalerate => 2-oxoisocaproate (module M00432, complete in this genome)]
Step 2: alpha-Isopropylmalate => (2R,3S)-3-Isopropylmalate. alpha-Isopropylmalate <=> 2-Isopropylmaleate + H2O (R03968, EC 4.2.1.33). Catalysed by 3-isopropylmalate/(R)-2-methylmalate dehydratase large subunit: leuC (MNO13_20270); 3-isopropylmalate/(R)-2-methylmalate dehydratase small subunit: leuD (MNO13_20275). Then: (2R,3S)-3-Isopropylmalate <=> 2-Isopropylmaleate + H2O (R04001, EC 4.2.1.33). Catalysed by 3-isopropylmalate/(R)-2-methylmalate dehydratase large subunit: leuC; 3-isopropylmalate/(R)-2-methylmalate dehydratase small subunit: leuD.
Step 3: (2R,3S)-3-Isopropylmalate <=> 4-Methyl-2-oxopentanoate. (2R,3S)-3-Isopropylmalate + NAD+ <=> (2S)-2-Isopropyl-3-oxosuccinate + NADH + H+ (R04426, EC 1.1.1.85). Catalysed by 3-isopropylmalate dehydrogenase: leuB (MNO13_20265). Then: 4-Methyl-2-oxopentanoate + CO2 <=> (2S)-2-Isopropyl-3-oxosuccinate (R01652). Non-enzymatic.

[Fatty acid biosynthesis, initiation (module M00082, complete in this genome)]
Step 1: Acetyl-CoA <=> Malonyl-CoA. ATP + Acetyl-CoA + HCO3- <=> ADP + Orthophosphate + Malonyl-CoA (R00742, EC 6.4.1.2). Catalysed by acetyl-CoA carboxylase, biotin carboxylase subunit: accC (MNO13_02130); acetyl-CoA carboxylase carboxyl transferase subunit alpha: accA (MNO13_19715); acetyl-CoA carboxylase carboxyl transferase subunit beta: accD (MNO13_06775); acetyl-CoA carboxylase biotin carboxyl carrier protein: accB (MNO13_02135); acetyl-CoA/propionyl-CoA/long-chain acyl-CoA carboxylase, biotin carboxylase, biotin carboxyl carrier protein: MNO13_04955.
Step 2: Malonyl-CoA <=> Malonyl-[acyl-carrier protein]. Malonyl-CoA + Acyl-carrier protein <=> CoA + Malonyl-[acyl-carrier protein] (R01626, EC 2.3.1.39). Catalysed by [acyl-carrier-protein] S-malonyltransferase: fabD (MNO13_15555).
Step 3: From the substrate of step 1: Acetyl-CoA <=> Acetyl-[acyl-carrier protein]. Reaction R01624. No gene is listed for this step.
Step 4: Acetyl-[acyl-carrier protein] + Malonyl-[acyl-carrier protein] <=> Acetoacetyl-[acp]. Reaction R04355 (fabB, MNO13_15900, fabF, MNO13_15885), as in step 1 of module M00083.
Alternative to steps 3-4: Acetyl-CoA + Malonyl-[acyl-carrier protein] <=> Acetoacetyl-[acp]. Acetyl-CoA + Malonyl-[acyl-carrier protein] <=> Acetoacetyl-[acp] + CoA + CO2 (R10707, EC 2.3.1.180). Catalysed by 3-oxoacyl-[acyl-carrier-protein] synthase III: MNO13_15560, MNO13_17475.

[Pyruvate oxidation, pyruvate => acetyl-CoA (module M00307, complete in this genome)]
Step 1: Pyruvate + Thiamin diphosphate => 2-(alpha-Hydroxyethyl)thiamine diphosphate. Pyruvate + Thiamin diphosphate <=> 2-(alpha-Hydroxyethyl)thiamine diphosphate + CO2 (R00014, EC 1.2.4.1, 2.2.1.6). Catalysed by pyruvate dehydrogenase E1 component: aceE (MNO13_20065); acetolactate synthase I/II/III large subunit: ilvB, ilvI, ilvG; acetolactate synthase I/III small subunit: ilvN; acetolactate synthase II small subunit: ilvM.
Step 2: 2-(alpha-Hydroxyethyl)thiamine diphosphate + Enzyme N6-(lipoyl)lysine <=> [Dihydrolipoyllysine-residue acetyltransferase] S-acetyldihydrolipoyllysine + Thiamin diphosphate (R03270, EC 1.2.4.1). Catalysed by pyruvate dehydrogenase E1 component: aceE.
Step 3: [Dihydrolipoyllysine-residue acetyltransferase] S-acetyldihydrolipoyllysine => Acetyl-CoA + Enzyme N6-(dihydrolipoyl)lysine. Acetyl-CoA + Enzyme N6-(dihydrolipoyl)lysine <=> CoA + [Dihydrolipoyllysine-residue acetyltransferase] S-acetyldihydrolipoyllysine (R02569, EC 2.3.1.12). Catalysed by pyruvate dehydrogenase E2 component (dihydrolipoyllysine-residue acetyltransferase): aceF (MNO13_20060).
Alternative to steps 1-3: Pyruvate <=> Acetyl-CoA. Pyruvate + CoA + NAD+ <=> Acetyl-CoA + CO2 + NADH + H+ (R00209, EC 1.2.1.104). Catalysed by pyruvate dehydrogenase E1 component: aceE; dihydrolipoyl dehydrogenase: lpdA; pyruvate dehydrogenase E2 component (dihydrolipoyllysine-residue acetyltransferase): aceF. Alternatively: 2 Reduced ferredoxin + Acetyl-CoA + CO2 + 2 H+ <=> 2 Oxidized ferredoxin + Pyruvate + CoA (R01196, EC 1.2.7.1). Catalysed by pyruvate-ferredoxin/flavodoxin oxidoreductase: nifJ (MNO13_13160). Alternatively: Pyruvate + CoA + Oxidized flavodoxin <=> Acetyl-CoA + CO2 + Reduced flavodoxin (R10866, EC 1.2.8.1). Catalysed by pyruvate-ferredoxin/flavodoxin oxidoreductase: nifJ.
Step 4: Enzyme N6-(dihydrolipoyl)lysine <=> Enzyme N6-(lipoyl)lysine. Reaction R07618 (lpdA), as in step 6 of module M00009.

[Glycogen biosynthesis, glucose-1P => glycogen/starch (module M00854, complete in this genome)]
Step 1: D-Glucose 1-phosphate <=> UDP-glucose. UTP + D-Glucose 1-phosphate <=> Diphosphate + UDP-glucose (R00289, EC 2.7.7.9). Catalysed by UTP--glucose-1-phosphate uridylyltransferase: galF (MNO13_08000), galU (MNO13_14150).
Step 2: UDP-glucose <=> Amylose. Reaction R00292. No gene is listed for this step.
Step 3: From the substrate of step 1: D-Glucose 1-phosphate <=> ADP-glucose. ATP + D-Glucose 1-phosphate <=> Diphosphate + ADP-glucose (R00948, EC 2.7.7.27). Catalysed by glucose-1-phosphate adenylyltransferase: glgC (MNO13_01395).
Step 4: ADP-glucose <=> Amylose. ADP-glucose + Amylose <=> ADP + Amylose (R02421, EC 2.4.1.21). Catalysed by starch synthase: glgA (MNO13_01400).
Step 5: Amylose <=> Starch (R02110, EC 2.4.1.18). Catalysed by 1,4-alpha-glucan branching enzyme: glgB (MNO13_01385).

[Lipoic acid biosynthesis, plants and bacteria, octanoyl-ACP => dihydrolipoyl-E2/H (module M00881, complete in this genome)]
Step 1: Octanoyl-[acp] <=> [Lipoyl-carrier protein E2]-N6-octanoyl-L-lysine. Octanoyl-[acp] + Lipoyl-carrier protein E2 <=> [Lipoyl-carrier protein E2]-N6-octanoyl-L-lysine + Acyl-carrier protein (R12427, EC 2.3.1.181). Catalysed by lipoyl(octanoyl) transferase: lipB (MNO13_17985).
Step 2: [Lipoyl-carrier protein E2]-N6-octanoyl-L-lysine <=> Enzyme N6-(dihydrolipoyl)lysine. [Lipoyl-carrier protein E2]-N6-octanoyl-L-lysine + [Fe-S] cluster scaffold protein carrying a [4Fe-4S]2+ cluster + 2 S-Adenosyl-L-methionine + 2 Reduced [2Fe-2S] ferredoxin + 8 H+ <=> Enzyme N6-(dihydrolipoyl)lysine + [Fe-S] cluster scaffold protein + 2 Hydrogen sulfide + 4 Fe2+ + 2 L-Methionine + 2 5'-Deoxyadenosine + 2 Oxidized [2Fe-2S] ferredoxin (R12423, EC 2.8.1.8). Catalysed by lipoyl synthase: lipA (MNO13_17995).
Step 3: From the substrate of step 1: Octanoyl-[acp] <=> [Glycine cleavage system H]-N6-octanoyl-L-lysine. Octanoyl-[acp] + Glycine cleavage system H <=> [Glycine cleavage system H]-N6-octanoyl-L-lysine + Acyl-carrier protein (R12428, EC 2.3.1.181). Catalysed by lipoyl(octanoyl) transferase: lipB.
Step 4: [Glycine cleavage system H]-N6-octanoyl-L-lysine <=> Dihydrolipoylprotein. [Glycine cleavage system H]-N6-octanoyl-L-lysine + [Fe-S] cluster scaffold protein carrying a [4Fe-4S]2+ cluster + 2 S-Adenosyl-L-methionine + 2 Reduced [2Fe-2S] ferredoxin + 8 H+ <=> Dihydrolipoylprotein + [Fe-S] cluster scaffold protein + 2 Hydrogen sulfide + 4 Fe2+ + 2 L-Methionine + 2 5'-Deoxyadenosine + 2 Oxidized [2Fe-2S] ferredoxin (R12424, EC 2.8.1.8). Catalysed by lipoyl synthase: lipA.

[UDP-L-FucNAc biosynthesis, UDP-GlcNAc => UDP-L-FucNAc (module M00923, complete in this genome)]
Step 1: UDP-N-acetyl-alpha-D-glucosamine <=> UDP-2-acetamido-2,6-dideoxy-beta-L-arabino-hexos-4-ulose. UDP-N-acetyl-alpha-D-glucosamine <=> UDP-2-acetamido-2,6-dideoxy-beta-L-arabino-hexos-4-ulose + H2O (R09697, EC 4.2.1.115). Catalysed by UDP-N-acetylglucosamine 4,6-dehydratase: fnlA (MNO13_08020).
Step 2: UDP-2-acetamido-2,6-dideoxy-beta-L-arabino-hexos-4-ulose <=> UDP-2-acetamido-2,6-dideoxy-beta-L-lyxo-4-hexulose (R12553, EC 1.1.1.367). Catalysed by UDP-2-acetamido-2,6-beta-L-arabino-hexul-4-ose reductase: MNO13_08025.
Step 3: UDP-2-acetamido-2,6-dideoxy-beta-L-lyxo-4-hexulose <=> UDP-2-acetamido-2,6-dideoxy-beta-L-talose. UDP-2-acetamido-2,6-dideoxy-beta-L-lyxo-4-hexulose + NADPH + H+ <=> UDP-2-acetamido-2,6-dideoxy-beta-L-talose + NADP+ (R12552, EC 1.1.1.367). Catalysed by UDP-2-acetamido-2,6-beta-L-arabino-hexul-4-ose reductase: MNO13_08025.
Step 4: UDP-2-acetamido-2,6-dideoxy-beta-L-talose <=> UDP-N-acetyl-beta-L-fucosamine (R10676, EC 5.1.3.28). Catalysed by UDP-N-acetyl-L-fucosamine synthase: wecB (MNO13_08030).

[Hydroxyproline degradation, trans-4-hydroxy-L-proline => 2-oxoglutarate (module M00948, complete in this genome)]
Step 1: Hydroxyproline <=> cis-4-Hydroxy-D-proline (R03296, EC 5.1.1.8). Catalysed by 4-hydroxyproline epimerase: MNO13_12485.
Step 2: cis-4-Hydroxy-D-proline <=> 1-Pyrroline-4-hydroxy-2-carboxylate. cis-4-Hydroxy-D-proline + Acceptor <=> 1-Pyrroline-4-hydroxy-2-carboxylate + Reduced acceptor (R11428, EC 1.5.99.-). Catalysed by D-hydroxyproline dehydrogenase subunit beta: MNO13_12480; D-hydroxyproline dehydrogenase subunit alpha: MNO13_12470; D-hydroxyproline dehydrogenase subunit gamma: MNO13_12475.
Step 3: 1-Pyrroline-4-hydroxy-2-carboxylate <=> 2,5-Dioxopentanoate. 1-Pyrroline-4-hydroxy-2-carboxylate + H2O <=> 2,5-Dioxopentanoate + Ammonia (R02280, EC 3.5.4.22). Catalysed by 1-pyrroline-4-hydroxy-2-carboxylate deaminase: MNO13_12495.
Step 4: 2,5-Dioxopentanoate <=> 2-Oxoglutarate. 2,5-Dioxopentanoate + NADP+ + H2O <=> 2-Oxoglutarate + NADPH + H+ (R00264, EC 1.2.1.26). Catalysed by 2,5-dioxopentanoate dehydrogenase: MNO13_12500.

[Guanine ribonucleotide degradation, GMP => Urate (module M00959, complete in this genome)]
Step 1: GMP <=> Guanosine. GMP + H2O <=> Guanosine + Orthophosphate (R01227, EC 3.1.3.5, 3.1.3.-). Catalysed by 5'-nucleotidase: MNO13_17770; 5'/3'-nucleotidase: surE; 5'-nucleotidase / UDP-sugar diphosphatase: ushA; GMP/IMP 5'-nucleotidase: yrfG.
Step 2: Guanosine <=> Guanine. Guanosine + Orthophosphate <=> Guanine + alpha-D-Ribose 1-phosphate (R02147, EC 2.4.2.1). Catalysed by purine-nucleoside phosphorylase: xapA; purine-nucleoside phosphorylase: deoD; purine-nucleoside/S-methyl-5'-thioadenosine phosphorylase / adenosine deaminase: pgeF; purine/pyrimidine-nucleoside phosphorylase: ppnP.
Step 3: Guanine <=> Xanthine. Guanine + H2O <=> Xanthine + Ammonia (R01676, EC 3.5.4.3). Catalysed by guanine deaminase: guaD (MNO13_11640), guaD (MNO13_15745).
Step 4: Xanthine <=> Urate. Reaction R02103 (xdhA, xdhB, xdhC), as in step 7 of module M00958.

[Thiamine salvage pathway, HMP/HET => TMP (module M00899, complete in this genome)]
Step 1: 5-(2-Hydroxyethyl)-4-methylthiazole <=> 4-Methyl-5-(2-phosphooxyethyl)thiazole. ATP + 5-(2-Hydroxyethyl)-4-methylthiazole <=> ADP + 4-Methyl-5-(2-phosphooxyethyl)thiazole (R04448, EC 2.7.1.50). Catalysed by hydroxyethylthiazole kinase: thiM (MNO13_07755).
Step 2: New starting compound: 4-Amino-5-hydroxymethyl-2-methylpyrimidine <=> 4-Amino-2-methyl-5-(phosphooxymethyl)pyrimidine. ATP + 4-Amino-5-hydroxymethyl-2-methylpyrimidine <=> ADP + 4-Amino-2-methyl-5-(phosphooxymethyl)pyrimidine (R03471, EC 2.7.1.49). Catalysed by hydroxymethylpyrimidine/phosphomethylpyrimidine kinase: thiD.
Step 3: 4-Amino-2-methyl-5-(phosphooxymethyl)pyrimidine <=> 4-Amino-5-hydroxymethyl-2-methylpyrimidine diphosphate. Reaction R04509 (thiD), as in step 7 of module M00127.
Step 4: 4-Amino-5-hydroxymethyl-2-methylpyrimidine diphosphate + 4-Methyl-5-(2-phosphooxyethyl)thiazole <=> Thiamin monophosphate. 4-Amino-5-hydroxymethyl-2-methylpyrimidine diphosphate + 4-Methyl-5-(2-phosphooxyethyl)thiazole <=> Diphosphate + Thiamin monophosphate (R03223, EC 2.5.1.3). Catalysed by thiamine-phosphate pyrophosphorylase: thiE.

[dTDP-D-Fuc4NAc biosynthesis, Glc-1P => dTDP-D-Fuc4NAc (module M01025, complete in this genome)]
Step 1: D-Glucose 1-phosphate <=> dTDP-glucose. dTTP + D-Glucose 1-phosphate <=> Diphosphate + dTDP-glucose (R02328, EC 2.7.7.24). Catalysed by glucose-1-phosphate thymidylyltransferase: rfbA (MNO13_08075).
Step 2: dTDP-glucose <=> dTDP-4-oxo-6-deoxy-D-glucose. dTDP-glucose <=> dTDP-4-oxo-6-deoxy-D-glucose + H2O (R06513, EC 4.2.1.46). Catalysed by dTDP-glucose 4,6-dehydratase: rfbB (MNO13_08070).
Step 3: dTDP-4-oxo-6-deoxy-D-glucose <=> dTDP-4-amino-4,6-dideoxy-D-galactose. dTDP-4-amino-4,6-dideoxy-D-galactose + 2-Oxoglutarate <=> dTDP-4-oxo-6-deoxy-D-glucose + L-Glutamate (R04438, EC 2.6.1.59). Catalysed by dTDP-4-amino-4,6-dideoxygalactose transaminase: rffA (MNO13_23500).
Step 4: dTDP-4-amino-4,6-dideoxy-D-galactose <=> dTDP-4-acetamido-4,6-dideoxy-alpha-D-galactose. Acetyl-CoA + dTDP-4-amino-4,6-dideoxy-D-galactose <=> CoA + dTDP-4-acetamido-4,6-dideoxy-alpha-D-galactose (R10142, EC 2.3.1.210). Catalysed by dTDP-4-amino-4,6-dideoxy-D-galactose acyltransferase: rffC (MNO13_23505).

[Serine biosynthesis, glycerate-3P => serine (module M00020, complete in this genome)]
Step 1: 3-Phospho-D-glycerate <=> 3-Phosphonooxypyruvate. 3-Phospho-D-glycerate + NAD+ <=> 3-Phosphonooxypyruvate + NADH + H+ (R01513, EC 1.1.1.95). Catalysed by D-3-phosphoglycerate dehydrogenase / 2-oxoglutarate reductase: serA (MNO13_03755).
Step 2: 3-Phosphonooxypyruvate <=> O-Phospho-L-serine. O-Phospho-L-serine + 2-Oxoglutarate <=> 3-Phosphonooxypyruvate + L-Glutamate (R04173, EC 2.6.1.52). Catalysed by phosphoserine aminotransferase: serC.
Step 3: O-Phospho-L-serine <=> L-Serine. O-Phospho-L-serine + H2O <=> L-Serine + Orthophosphate (R00582, EC 3.1.3.3). Catalysed by phosphoserine phosphatase: serB (MNO13_03100).

[Phenylalanine biosynthesis, chorismate => phenylpyruvate => phenylalanine (module M00024, complete in this genome)]
Step 1: Chorismate <=> Prephenate (R01715, EC 5.4.99.5). Catalysed by chorismate mutase / prephenate dehydratase: pheA (MNO13_05350); chorismate mutase / prephenate dehydrogenase: tyrA (MNO13_05340).
Step 2: Prephenate <=> Phenylpyruvate. Prephenate <=> Phenylpyruvate + H2O + CO2 (R01373, EC 4.2.1.51). Catalysed by chorismate mutase / prephenate dehydratase: pheA.
Step 3: Phenylpyruvate <=> L-Phenylalanine. L-Phenylalanine + 2-Oxoglutarate <=> Phenylpyruvate + L-Glutamate (R00694, EC 2.6.1.1, 2.6.1.57, 2.6.1.9). Catalysed by aspartate aminotransferase: MNO13_16595; histidinol-phosphate aminotransferase: hisC; aromatic-amino-acid transaminase: tyrB (MNO13_22805).

[Tyrosine biosynthesis, chorismate => HPP => tyrosine (module M00025, complete in this genome)]
Step 1: Chorismate <=> Prephenate. Reaction R01715 (pheA, tyrA), as in step 1 of module M00024.
Step 2: Prephenate <=> 3-(4-Hydroxyphenyl)pyruvate. Prephenate + NAD+ <=> 3-(4-Hydroxyphenyl)pyruvate + CO2 + NADH + H+ (R01728, EC 1.3.1.12). Catalysed by chorismate mutase / prephenate dehydrogenase: tyrA.
Step 3: 3-(4-Hydroxyphenyl)pyruvate <=> L-Tyrosine. L-Tyrosine + 2-Oxoglutarate <=> 3-(4-Hydroxyphenyl)pyruvate + L-Glutamate (R00734, EC 2.6.1.1, 2.6.1.57, 2.6.1.9). Catalysed by aspartate aminotransferase: MNO13_16595; histidinol-phosphate aminotransferase: hisC; aromatic-amino-acid transaminase: tyrB.

[Proline biosynthesis, glutamate => proline (module M00015, complete in this genome)]
Step 1: L-Glutamate <=> L-Glutamyl 5-phosphate. ATP + L-Glutamate <=> ADP + L-Glutamyl 5-phosphate (R00239, EC 2.7.2.11). Catalysed by glutamate 5-kinase: proB (MNO13_19390).
Step 2: L-Glutamyl 5-phosphate <=> L-Glutamate 5-semialdehyde. L-Glutamate 5-semialdehyde + Orthophosphate + NADP+ <=> L-Glutamyl 5-phosphate + NADPH + H+ (R03313, EC 1.2.1.41). Catalysed by glutamate-5-semialdehyde dehydrogenase: proA (MNO13_19385).
Step 3: L-Glutamate 5-semialdehyde <=> (S)-1-Pyrroline-5-carboxylate. L-Glutamate 5-semialdehyde <=> (S)-1-Pyrroline-5-carboxylate + H2O (R03314). Non-enzymatic.
Step 4: (S)-1-Pyrroline-5-carboxylate <=> L-Proline. L-Proline + NADP+ <=> (S)-1-Pyrroline-5-carboxylate + NADPH + H+ (R01251, EC 1.5.1.2). Catalysed by pyrroline-5-carboxylate reductase: proC (MNO13_19290).

[Betaine biosynthesis, choline => betaine (module M00555, complete in this genome)]
Step 1: Choline <=> Betaine aldehyde. Choline + Acceptor <=> Betaine aldehyde + Reduced acceptor (R01025, EC 1.1.99.1). Catalysed by choline dehydrogenase: betA (MNO13_21145).
Step 2: Betaine aldehyde <=> Betaine. Betaine aldehyde + NAD+ + H2O <=> Betaine + NADH + 2 H+ (R02565, EC 1.2.1.8). Catalysed by betaine-aldehyde dehydrogenase: MNO13_11255. Alternatively: Betaine aldehyde + NADP+ + H2O <=> Betaine + NADPH + 2 H+ (R02566, EC 1.2.1.8). Catalysed by betaine-aldehyde dehydrogenase: MNO13_11255.

[Arginine biosynthesis, ornithine => arginine (module M00844, complete in this genome)]
Step 1: Carbamoyl phosphate + L-Ornithine <=> L-Citrulline. Carbamoyl phosphate + L-Ornithine <=> Orthophosphate + L-Citrulline (R01398, EC 2.1.3.3). Catalysed by ornithine carbamoyltransferase: argF (MNO13_02690).
Step 2: L-Citrulline + L-Aspartate <=> N-(L-Arginino)succinate. ATP + L-Citrulline + L-Aspartate <=> AMP + Diphosphate + N-(L-Arginino)succinate (R01954, EC 6.3.4.5). Catalysed by argininosuccinate synthase: MNO13_23710.
Step 3: N-(L-Arginino)succinate <=> L-Arginine + Fumarate. N-(L-Arginino)succinate <=> Fumarate + L-Arginine (R01086, EC 4.3.2.1). Catalysed by argininosuccinate lyase: argH (MNO13_23705).

[GDP-Man biosynthesis, Fru-6P => GDP-Man (module M01000, complete in this genome)]
Step 1: D-Fructose 6-phosphate <=> D-Mannose 6-phosphate. D-Mannose 6-phosphate <=> D-Fructose 6-phosphate (R00772, EC 5.3.1.8). Catalysed by mannose-6-phosphate isomerase: manA (MNO13_13835).
Step 2: D-Mannose 6-phosphate <=> D-Mannose 1-phosphate (R01818, EC 5.4.2.8). Catalysed by phosphomannomutase: MNO13_02785, cpsG (MNO13_07970).
Step 3: D-Mannose 1-phosphate <=> GDP-mannose. GTP + D-Mannose 1-phosphate <=> Diphosphate + GDP-mannose (R00885, EC 2.7.7.13). Catalysed by mannose-1-phosphate guanylyltransferase: cpsB (MNO13_07965).

[Cysteine biosynthesis, serine => cysteine (module M00021, complete in this genome)]
Step 1: L-Serine <=> O-Acetyl-L-serine. L-Serine + Acetyl-CoA <=> O-Acetyl-L-serine + CoA (R00586, EC 2.3.1.30). Catalysed by serine O-acetyltransferase: cysE (MNO13_23890).
Step 2: O-Acetyl-L-serine + Hydrogen sulfide <=> L-Cysteine. O-Acetyl-L-serine + Hydrogen sulfide <=> L-Cysteine + Acetate (R00897, EC 2.5.1.47). Catalysed by cysteine synthase: cysK (MNO13_06290), MNO13_18955.

[Glutathione biosynthesis, glutamate => glutathione (module M00118, complete in this genome)]
Step 1: L-Glutamate <=> gamma-L-Glutamyl-L-cysteine. ATP + L-Glutamate + L-Cysteine <=> ADP + Orthophosphate + gamma-L-Glutamyl-L-cysteine (R00894, EC 6.3.2.2). Catalysed by glutamate---cysteine ligase: gshA (MNO13_04805); glutamate---cysteine ligase / carboxylate-amine ligase: MNO13_18325.
Step 2: gamma-L-Glutamyl-L-cysteine <=> Glutathione. ATP + gamma-L-Glutamyl-L-cysteine + Glycine <=> ADP + Orthophosphate + Glutathione (R00497, EC 6.3.2.3). Catalysed by glutathione synthase: gshB (MNO13_03605).

[Phosphate acetyltransferase-acetate kinase pathway, acetyl-CoA => acetate (module M00579, complete in this genome)]
Step 1: Acetyl-CoA <=> Acetyl phosphate. Acetyl-CoA + Orthophosphate <=> CoA + Acetyl phosphate (R00230, EC 2.3.1.8). Catalysed by phosphotransacetylase: pta (MNO13_14545); phosphate acetyltransferase: pta (MNO13_06865).
Step 2: Acetyl phosphate <=> Acetate. ATP + Acetate <=> ADP + Acetyl phosphate (R00315, EC 2.7.2.1). Catalysed by acetate kinase: ackA (MNO13_06870).

[Glycogen degradation, glycogen => glucose-6P (module M00855, complete in this genome)]
Step 1: Starch <=> D-Glucose 1-phosphate. Starch + Orthophosphate <=> Amylose + D-Glucose 1-phosphate (R02111, EC 2.4.1.1). Catalysed by glycogen phosphorylase: glgP (MNO13_01405), malP (MNO13_01435); 4-alpha-glucanotransferase: malQ (MNO13_01440); glycogen debranching enzyme: glgX (MNO13_01390).
Step 2: D-Glucose 1-phosphate <=> D-Glucose 6-phosphate (R08639, EC 5.4.2.2). Catalysed by phosphoglucomutase: pgm (MNO13_17705).

[Proline degradation, proline => glutamate (module M00970, complete in this genome)]
Step 1: L-Proline <=> (S)-1-Pyrroline-5-carboxylate. L-Proline + Quinone <=> (S)-1-Pyrroline-5-carboxylate + Hydroquinone (R01253, EC 1.5.5.2). Catalysed by RHH-type transcriptional regulator, proline utilization regulon repressor / proline dehydrogenase / delta 1-pyrroline-5-carboxylate dehydrogenase: putA (MNO13_16105).
Step 2: (S)-1-Pyrroline-5-carboxylate <=> L-Glutamate 5-semialdehyde. L-Glutamate 5-semialdehyde <=> (S)-1-Pyrroline-5-carboxylate + H2O (R03314). Non-enzymatic.
Step 3: L-Glutamate 5-semialdehyde <=> L-Glutamate. L-Glutamate 5-semialdehyde + NADP+ + H2O <=> L-Glutamate + NADPH + H+ (R13148, EC 1.2.1.88). Catalysed by RHH-type transcriptional regulator, proline utilization regulon repressor / proline dehydrogenase / delta 1-pyrroline-5-carboxylate dehydrogenase: putA.

[GDP-L-Fuc biosynthesis, GDP-Man => GDP-L-Fuc (module M01016, complete in this genome)]
Step 1: GDP-mannose <=> GDP-4-dehydro-6-deoxy-D-mannose. GDP-mannose <=> GDP-4-dehydro-6-deoxy-D-mannose + H2O (R00888, EC 4.2.1.47). Catalysed by GDPmannose 4,6-dehydratase: gmd (MNO13_07945).
Step 2: GDP-4-dehydro-6-deoxy-D-mannose <=> GDP-L-fucose. GDP-L-fucose + NADP+ <=> GDP-4-dehydro-6-deoxy-D-mannose + NADPH + H+ (R05692, EC 1.1.1.271). Catalysed by GDP-L-fucose synthase: MNO13_07950.

[UDP-ManNAcA biosynthesis, UDP-GlcNAc => UDP-ManNAcA (module M01014, complete in this genome)]
Step 1: UDP-N-acetyl-alpha-D-glucosamine <=> UDP-N-acetyl-D-mannosamine (R00420, EC 5.1.3.14). Catalysed by UDP-N-acetylglucosamine 2-epimerase (non-hydrolysing): wecB (MNO13_23515).
Step 2: UDP-N-acetyl-D-mannosamine <=> UDP-N-acetyl-D-mannosaminouronate. UDP-N-acetyl-D-mannosamine + 2 NAD+ + H2O <=> UDP-N-acetyl-D-mannosaminouronate + 2 NADH + 2 H+ (R03317, EC 1.1.1.336). Catalysed by UDP-N-acetyl-D-mannosaminuronic acid dehydrogenase: wecC (MNO13_23510).

[Cobalamin biosynthesis, anaerobic, uroporphyrinogen III => sirohydrochlorin => cobyrinate a,c-diamide (module M00924, partly present)]
Step 1: Uroporphyrinogen III <=> Precorrin 2. Reaction R03194 (cysG, cobA, hemX), as in step 6 of module M00846.
Step 2: Precorrin 2 <=> Sirohydrochlorin. Reaction R03947 (cysG), as in step 7 of module M00846.
Step 3: Sirohydrochlorin <=> Cobalt-sirohydrochlorin. Sirohydrochlorin + Cobalt ion <=> Cobalt-sirohydrochlorin + 2 H+ (R05807, EC 4.99.1.3). Catalysed by sirohydrochlorin cobaltochelatase: MNO13_05085, MNO13_08230.
Step 4: Cobalt-sirohydrochlorin <=> Cobalt-factor III. Cobalt-sirohydrochlorin + S-Adenosyl-L-methionine <=> Cobalt-factor III + S-Adenosyl-L-homocysteine (R05808, EC 2.1.1.151). Catalysed by precorrin-2/cobalt-factor-2 C20-methyltransferase: MNO13_05090, MNO13_08235.
Step 5: Cobalt-factor III <=> Cobalt-precorrin 4. S-Adenosyl-L-methionine + Cobalt-factor III + Reduced acceptor <=> S-Adenosyl-L-homocysteine + Cobalt-precorrin 4 + Acceptor (R11580, EC 2.1.1.272). Catalysed by precorrin-3B C17-methyltransferase / cobalt-factor III methyltransferase: MNO13_05080, MNO13_08220.
Step 6: Cobalt-precorrin 4 <=> Cobalt-precorrin 5A. Cobalt-precorrin 4 + S-Adenosyl-L-methionine <=> Cobalt-precorrin 5A + S-Adenosyl-L-homocysteine (R05810, EC 2.1.1.271). Catalysed by precorrin-4/cobalt-precorrin-4 C11-methyltransferase: MNO13_05075, MNO13_08210.
Step 7: Cobalt-precorrin 5A <=> Cobalt-precorrin 5B. Cobalt-precorrin 5A + H2O <=> Cobalt-precorrin 5B + Acetaldehyde (R07772, EC 3.7.1.12). Catalysed by cobalt-precorrin 5A hydrolase: cbiG (MNO13_08215).
Step 8: Cobalt-precorrin 5B <=> Cobalt-precorrin 6. Cobalt-precorrin 5B + S-Adenosyl-L-methionine <=> Cobalt-precorrin 6 + S-Adenosyl-L-homocysteine (R07773, EC 2.1.1.195). Catalysed by cobalt-precorrin-5B (C1)-methyltransferase: cbiD (MNO13_05060), cbiD (MNO13_08195).
Step 9: Cobalt-precorrin 6 <=> Cobalt-dihydro-precorrin 6. Cobalt-precorrin 6 + NADH + H+ <=> Cobalt-dihydro-precorrin 6 + NAD+ (R05812, EC 1.3.1.106). Catalysed by precorrin-6A/cobalt-precorrin-6A reductase: MNO13_08225.
Step 10: Cobalt-dihydro-precorrin 6 <=> Cobalt-precorrin 7. Cobalt-dihydro-precorrin 6 + S-Adenosyl-L-methionine <=> Cobalt-precorrin 7 + S-Adenosyl-L-homocysteine + CO2 (R07774, EC 2.1.1.196). Catalysed by cobalt-precorrin-6B (C15)-methyltransferase: MNO13_05070, MNO13_08205.
Step 11: Cobalt-precorrin 7 <=> Cobalt-precorrin 8. Cobalt-precorrin 7 + S-Adenosyl-L-methionine <=> Cobalt-precorrin 8 + S-Adenosyl-L-homocysteine (R07775, EC 2.1.1.289). Catalysed by cobalt-precorrin-7 (C5)-methyltransferase: MNO13_05065, MNO13_08200.
Step 12: Cobalt-precorrin 8 <=> Cobyrinate (R05814, EC 5.4.99.60). Catalysed by precorrin-8X/cobalt-precorrin-8 methylmutase: MNO13_05055, MNO13_08190.
Step 13: Cobyrinate <=> Cob(II)yrinate a,c diamide. Cobyrinate + 2 L-Glutamine + 2 ATP + 2 H2O <=> Cob(II)yrinate a,c diamide + 2 L-Glutamate + 2 ADP + 2 Orthophosphate (R05815, EC 6.3.5.11). Catalysed by cobyrinic acid a,c-diamide synthase: MNO13_05045, MNO13_08180.

[Reductive citrate cycle (Arnon-Buchanan cycle) (module M00173, partly present)]
Step 1: Acetyl-CoA <=> Pyruvate. Reaction R01196 (nifJ), as in the alternative to steps 1-3 of module M00307. Alternatively: Reaction R10866 (nifJ), as in the alternative to steps 1-3 of module M00307.
Step 2: Pyruvate <=> Phosphoenolpyruvate. ATP + Pyruvate + H2O <=> AMP + Phosphoenolpyruvate + Orthophosphate (R00199, EC 2.7.9.2). Catalysed by pyruvate, water dikinase: ppsA (MNO13_14605).
Step 3: Phosphoenolpyruvate <=> Oxaloacetate. Orthophosphate + Oxaloacetate <=> H2O + Phosphoenolpyruvate + CO2 (R00345, EC 4.1.1.31). Catalysed by phosphoenolpyruvate carboxylase: ppc (MNO13_23730).
Step 4: Oxaloacetate <=> (S)-Malate. Reaction R00342 (mdh), as in step 10 of module M00009.
Step 5: (S)-Malate <=> Fumarate. Reaction R01082 (fumA, MNO13_04985, fumC, MNO13_03680), as in step 9 of module M00009.
Step 6: Fumarate <=> Succinate. Reaction R02164 (sdhA, MNO13_07035, sdhC, sdhD, frdA, MNO13_22185, frdC, frdD), as in step 8 of module M00009. Alternatively: Succinate + NAD+ <=> Fumarate + NADH + H+ (R00402, EC 1.3.1.6). Catalysed by fumarate reductase (NADH): MNO13_03860.
Step 7: Succinate <=> Succinyl-CoA. Reaction R00405 (sucD, sucC), as in step 7 of module M00009.
Step 8: Succinyl-CoA <=> 2-Oxoglutarate. Reaction R01197. No gene is listed for this step.
Step 9: 2-Oxoglutarate <=> Isocitrate. Reaction R00267 (icd), as in step 3 of module M00009.
Step 10: Isocitrate <=> cis-Aconitate. Reaction R01900 (acnB, acnA), as in step 2 of module M00009.
Step 11: cis-Aconitate <=> Citrate. Reaction R01325 (acnB, acnA), as in step 2 of module M00009.
Step 12: Citrate <=> (3S)-Citryl-CoA. Reaction R01322. No gene is listed for this step.
Step 13: (3S)-Citryl-CoA <=> Oxaloacetate + Acetyl-CoA. Reaction R00354. No gene is listed for this step.

[Reductive pentose phosphate cycle (Calvin cycle) (module M00165, partly present)]
Step 1: CO2 + D-Ribulose 1,5-bisphosphate <=> 3-Phospho-D-glycerate. Reaction R00024. No gene is listed for this step.
Step 2: 3-Phospho-D-glycerate <=> 3-Phospho-D-glyceroyl phosphate. Reaction R01512 (pgk), as in step 7 of module M00001.
Step 3: 3-Phospho-D-glyceroyl phosphate <=> D-Glyceraldehyde 3-phosphate. Reaction R01061 (gap, gapA), as in step 6 of module M00001.
Step 4: D-Glyceraldehyde 3-phosphate <=> Glycerone phosphate. Reaction R01015 (tpiA), as in step 5 of module M00001.
Step 5: D-Glyceraldehyde 3-phosphate + Glycerone phosphate <=> D-Fructose 1,6-bisphosphate. Reaction R01068 (fbaA, MNO13_22660, fbaB), as in step 4 of module M00001.
Step 6: D-Fructose 1,6-bisphosphate <=> D-Fructose 6-phosphate. Reaction R00762 (yggF, glpX, fbp), as in step 8 of module M00003.
Step 7: D-Fructose 6-phosphate + D-Glyceraldehyde 3-phosphate <=> D-Erythrose 4-phosphate + D-Xylulose 5-phosphate. Reaction R01067 (tkt, MNO13_13265, MNO13_13270), as in step 8 of module M00004.
Step 8: D-Erythrose 4-phosphate + Glycerone phosphate <=> Sedoheptulose 1,7-bisphosphate. Sedoheptulose 1,7-bisphosphate <=> Glycerone phosphate + D-Erythrose 4-phosphate (R01829, EC 4.1.2.13). Catalysed by fructose-bisphosphate aldolase, class II: fbaA, MNO13_22660; fructose-bisphosphate aldolase, class I: fbaB.
Step 9: From the product of step 7: D-Erythrose 4-phosphate + D-Fructose 6-phosphate <=> Sedoheptulose 7-phosphate + D-Glyceraldehyde 3-phosphate. Reaction R08575 (tal), as in step 7 of module M00004.
Step 10: From the product of step 8: Sedoheptulose 1,7-bisphosphate <=> Sedoheptulose 7-phosphate. Reaction R01845. No gene is listed for this step.
Step 11: Sedoheptulose 7-phosphate + D-Glyceraldehyde 3-phosphate <=> D-Ribose 5-phosphate + D-Xylulose 5-phosphate. Reaction R01641 (tkt, MNO13_13265, MNO13_13270), as in step 6 of module M00004.
Step 12: D-Ribose 5-phosphate <=> D-Ribulose 5-phosphate. Reaction R01056 (rpiA), as in step 5 of module M00004.
Step 13: From the product of step 11: D-Xylulose 5-phosphate <=> D-Ribulose 5-phosphate. Reaction R01529 (rpe), as in step 4 of module M00004.
Step 14: D-Ribulose 5-phosphate <=> D-Ribulose 1,5-bisphosphate. ATP + D-Ribulose 5-phosphate <=> ADP + D-Ribulose 1,5-bisphosphate (R01523, EC 2.7.1.19). Catalysed by phosphoribulokinase: MNO13_01700.

[Methylaspartate cycle (module M00740, partly present)]
Step 1: Oxaloacetate + Acetyl-CoA <=> Citrate. Reaction R00351 (MNO13_07015), as in step 1 of module M00009.
Step 2: Citrate <=> cis-Aconitate. Reaction R01325 (acnB, acnA), as in step 2 of module M00009.
Step 3: cis-Aconitate <=> Isocitrate. Reaction R01900 (acnB, acnA), as in step 2 of module M00009.
Step 4: Isocitrate <=> Oxalosuccinate. Reaction R01899 (icd), as in step 3 of module M00009.
Step 5: Oxalosuccinate <=> 2-Oxoglutarate. Reaction R00268 (icd), as in step 3 of module M00009.
Step 6: 2-Oxoglutarate <=> L-Glutamate. L-Glutamate + NADP+ + H2O <=> 2-Oxoglutarate + Ammonia + NADPH + H+ (R00248, EC 1.4.1.13, 1.4.1.4). Catalysed by glutamate dehydrogenase (NADP+): gdhA (MNO13_18525); glutamate synthase (NADPH) large chain: gltB (MNO13_02320); glutamate synthase (NADPH) small chain: MNO13_02315.
Step 7: L-Glutamate <=> L-threo-3-Methylaspartate. L-threo-3-Methylaspartate <=> L-Glutamate (R00262, EC 5.4.99.1). Catalysed by methylaspartate mutase sigma subunit: MNO13_05025; methylaspartate mutase epsilon subunit: MNO13_05015.
Step 8: L-threo-3-Methylaspartate <=> Mesaconate. L-threo-3-Methylaspartate <=> Mesaconate + Ammonia (R03696, EC 4.3.1.2). Catalysed by methylaspartate ammonia-lyase: MNO13_05010.
Step 9: Mesaconate <=> 2-Methylfumaryl-CoA. Reaction R10904. No gene is listed for this step.
Step 10: 2-Methylfumaryl-CoA <=> L-erythro-3-Methylmalyl-CoA. Reaction R05076. No gene is listed for this step.
Step 11: L-erythro-3-Methylmalyl-CoA <=> Glyoxylate. Reaction R00934. No gene is listed for this step.
Step 12: Glyoxylate + Acetyl-CoA <=> L-Malyl-CoA. Reaction R00473. No gene is listed for this step.
Step 13: L-Malyl-CoA <=> (S)-Malate. Reaction R10612. No gene is listed for this step.
Step 14: (S)-Malate <=> Oxaloacetate. Reaction R00342 (mdh), as in step 10 of module M00009.

[C5 isoprenoid biosynthesis, non-mevalonate pathway (module M00096, partly present)]
Step 1: D-Glyceraldehyde 3-phosphate + Pyruvate <=> 1-Deoxy-D-xylulose 5-phosphate. Pyruvate + D-Glyceraldehyde 3-phosphate <=> 1-Deoxy-D-xylulose 5-phosphate + CO2 (R05636, EC 2.2.1.7). Catalysed by 1-deoxy-D-xylulose-5-phosphate synthase: dxs (MNO13_19095).
Step 2: 1-Deoxy-D-xylulose 5-phosphate <=> 2-C-Methyl-D-erythritol 4-phosphate. 2-C-Methyl-D-erythritol 4-phosphate + NADP+ <=> 1-Deoxy-D-xylulose 5-phosphate + NADPH + H+ (R05688, EC 1.1.1.267). Catalysed by 1-deoxy-D-xylulose-5-phosphate reductoisomerase: ispC (MNO13_19775).
Step 3: 2-C-Methyl-D-erythritol 4-phosphate <=> 4-(Cytidine 5'-diphospho)-2-C-methyl-D-erythritol. 2-C-Methyl-D-erythritol 4-phosphate + CTP <=> 4-(Cytidine 5'-diphospho)-2-C-methyl-D-erythritol + Diphosphate (R05633, EC 2.7.7.60). Catalysed by 2-C-methyl-D-erythritol 4-phosphate cytidylyltransferase: ispD (MNO13_04625).
